# Cardiolipin Biosynthesis CL(14:0/18:2(9Z,12Z)/18:4(6Z,9Z,12Z,15Z)/14:0) (PW202864)

Organism: Homo sapiens
Category: Metabolic

## Description
Cardiolipin (CL) is an important component of the inner mitochondrial membrane where it constitutes about 20% of the total lipid composition. It is essential for the optimal function of numerous enzymes that are involved in mitochondrial energy metabolism (Wikipedia). Cardiolipin biosynthesis occurs mainly in the mitochondria, but there also exists an alternative synthesis route for CDP-diacylglycerol that takes place in the endoplasmic reticulum. This second route may supplement this pathway. All membrane-localized enzymes are coloured dark green in the image. First, dihydroxyacetone phosphate (or glycerone phosphate) from glycolysis is used by the cytosolic enzyme glycerol-3-phosphate dehydrogenase [NAD(+)] to synthesize sn-glycerol 3-phosphate. Second, the mitochondrial outer membrane enzyme glycerol-3-phosphate acyltransferase esterifies an acyl-group to the sn-1 position of sn-glycerol 3-phosphate to form 1-acyl-sn-glycerol 3-phosphate (lysophosphatidic acid or LPA). Third, the enzyme 1-acyl-sn-glycerol-3-phosphate acyltransferase converts LPA into phosphatidic acid (PA or 1,2-diacyl-sn-glycerol 3-phosphate) by esterifying an acyl-group to the sn-2 position of the glycerol backbone. PA is then transferred to the inner mitochondrial membrane to continue cardiolipin synthesis. Fourth, magnesium-dependent phosphatidate cytidylyltransferase catalyzes the conversion of PA into CDP-diacylglycerol. Fifth, CDP-diacylglycerol--glycerol-3-phosphate 3-phosphatidyltransferase synthesizes phosphatidylglycerophosphate (PGP). Sixth, phosphatidylglycerophosphatase and protein-tyrosine phosphatase dephosphorylates PGP to form phosphatidylglycerol (PG). Last, cardiolipin synthase catalyzes the synthesis of cardiolipin by transferring a phosphatidyl group from a second CDP-diacylglycerol to PG. It requires a divalent metal cation cofactor.

## Reactions among these elements
1. Dihydroxyacetone phosphate + NADH => Glycerol 3-phosphate + NAD; enzyme: Glycerol-3-phosphate dehydrogenase [NAD(+)], cytoplasmic (GPD1)
2. CDP-DG(14:0/18:2(9Z,12Z)) + Glycerol 3-phosphate => PGP(14:0/18:2(9Z,12Z)) + Cytidine monophosphate; enzyme: CDP-diacylglycerol--glycerol-3-phosphate 3-phosphatidyltransferase, mitochondrial
3. Tetradecanoyl-CoA  + Glycerol 3-phosphate => Coenzyme A + LysoPA(14:0/0:0); enzyme: Glycerol-3-phosphate acyltransferase (GPAM), glycerol-3-phosphate acyltransferase
4. LysoPA(14:0/0:0) + Linoleoyl-CoA => Coenzyme A + PA(14:0/18:2(9Z,12Z)); enzyme: 1-Acyl-sn-glycerol-3-phosphate acyltransferase epsilon

## Proteins
Glycerol-3-phosphate dehydrogenase [NAD(+)], cytoplasmic (GPD1, P21695); 1-Acyl-sn-glycerol-3-phosphate acyltransferase epsilon (AGPAT5, Q9NUQ2); Phosphatidate cytidylyltransferase 2 (CDS2, O95674); CDP-diacylglycerol--glycerol-3-phosphate 3-phosphatidyltransferase, mitochondrial (PGS1, Q32NB8); Phosphatidylglycerophosphatase and protein-tyrosine phosphatase 1 (PTPMT1, Q8WUK0); Cardiolipin synthase (CRLS1, Q9UJA2); Glycerol-3-phosphate acyltransferase

## Genes in the diagram
GPAM

## Metabolites
CDP-DG(14:0/18:2(9Z,12Z)); Coenzyme A; Cytidine monophosphate; Cytidine triphosphate; Dihydroxyacetone phosphate; Glycerol 3-phosphate; Hydrogen Ion; Linoleoyl-CoA; LysoPA(14:0/0:0); NAD; NADH; PA(14:0/18:2(9Z,12Z)); PG(16:0/16:0); PGP(14:0/18:2(9Z,12Z)); Phosphate; Pyrophosphate; Tetradecanoyl-CoA ; Water

## References
PMID 16678169, PMID 21173190, PMID 22409430, PMID 16460752